Cardiolipin Biosynthesis CL(a-13:0/i-14:0/i-16:0/i-16:0)[rac] (PW591983)

Organism: Bos taurus
Category: Metabolic
Propagated by homology from PW398414

Description
Cardiolipin (CL) is an important component of the inner mitochondrial membrane where it constitutes about 20% of the total lipid composition. It is essential for the optimal function of numerous enzymes that are involved in mitochondrial energy metabolism (Wikipedia). Cardiolipin biosynthesis occurs mainly in the mitochondria, but there also exists an alternative synthesis route for CDP-diacylglycerol that takes place in the endoplasmic reticulum. This second route may supplement this pathway. All membrane-localized enzymes are coloured dark green in the image. First, dihydroxyacetone phosphate (or glycerone phosphate) from glycolysis is used by the cytosolic enzyme glycerol-3-phosphate dehydrogenase [NAD(+)] to synthesize sn-glycerol 3-phosphate. Second, the mitochondrial outer membrane enzyme glycerol-3-phosphate acyltransferase esterifies an acyl-group to the sn-1 position of sn-glycerol 3-phosphate to form 1-acyl-sn-glycerol 3-phosphate (lysophosphatidic acid or LPA). Third, the enzyme 1-acyl-sn-glycerol-3-phosphate acyltransferase converts LPA into phosphatidic acid (PA or 1,2-diacyl-sn-glycerol 3-phosphate) by esterifying an acyl-group to the sn-2 position of the glycerol backbone. PA is then transferred to the inner mitochondrial membrane to continue cardiolipin synthesis. Fourth, magnesium-dependent phosphatidate cytidylyltransferase catalyzes the conversion of PA into CDP-diacylglycerol. Fifth, CDP-diacylglycerol--glycerol-3-phosphate 3-phosphatidyltransferase synthesizes phosphatidylglycerophosphate (PGP). Sixth, phosphatidylglycerophosphatase and protein-tyrosine phosphatase dephosphorylates PGP to form phosphatidylglycerol (PG). Last, cardiolipin synthase catalyzes the synthesis of cardiolipin by transferring a phosphatidyl group from a second CDP-diacylglycerol to PG. It requires a divalent metal cation cofactor.

Proteins
Glycerol-3-phosphate dehydrogenase [NAD(+)], cytoplasmic (GPD1, Q5EA88); Glycerol-3-phosphate dehydrogenase [NAD(+)], cytoplasmic (GPD1, Q2HJE6); Phosphatidate cytidylyltransferase 2 (CDS2, A0JNC1); CDP-diacylglycerol--glycerol-3-phosphate 3-phosphatidyltransferase, mitochondrial (PGS1, Q2KJ28); Glycerol-3-phosphate acyltransferase; 1-Acyl-sn-glycerol-3-phosphate acyltransferase epsilon; Phosphatidylglycerophosphatase and protein-tyrosine phosphatase 1; Cardiolipin synthase

Genes in the diagram
GPAM, AGPAT4, PTPMT1, CRLS1

Metabolites
Anteisotridecanoyl-CoA; CDP-DG(a-13:0/i-14:0); CDP-DG(i-16:0/i-16:0); Coenzyme A; Cytidine monophosphate; Cytidine triphosphate; Dihydroxyacetone phosphate; Glycerol 3-phosphate; Hydrogen Ion; Isotetradecanoyl-CoA; LysoPA(a-13:0/0:0); NAD; NADH; PA(a-13:0/i-14:0); PG(16:0/16:0); PGP(a-13:0/i-14:0); Phosphate; Pyrophosphate; Water

Reactions among these elements
1. Dihydroxyacetone phosphate + NADH => Glycerol 3-phosphate + NAD; catalyst: Glycerol-3-phosphate dehydrogenase [NAD(+)], cytoplasmic (GPD1)
2. Anteisotridecanoyl-CoA + Glycerol 3-phosphate => Coenzyme A + LysoPA(a-13:0/0:0); catalyst: Glycerol-3-phosphate acyltransferase
3. LysoPA(a-13:0/0:0) + Isotetradecanoyl-CoA => PA(a-13:0/i-14:0) + Coenzyme A; catalyst: 1-Acyl-sn-glycerol-3-phosphate acyltransferase epsilon
4. Cytidine triphosphate + PA(a-13:0/i-14:0) => Pyrophosphate + CDP-DG(a-13:0/i-14:0); catalyst: Phosphatidate cytidylyltransferase 2
5. CDP-DG(a-13:0/i-14:0) + Glycerol 3-phosphate => PGP(a-13:0/i-14:0) + Cytidine monophosphate; catalyst: CDP-diacylglycerol--glycerol-3-phosphate 3-phosphatidyltransferase, mitochondrial